Lactobacillus fermentum strain SNUV175 (Tjmoutinho/Lactobacillus): Phenylalanine metabolism
Organism: Limosilactobacillus fermentum
4 reactions and 5 genes.
The model file names no subsystems; reactions are grouped by the subsystem or pathway that their identifiers have in BiGG, VMH, KEGG or MetaCyc, so a group may be only a fragment of its pathway.

1. 2-phenylacetamide amidohydrolase, EC 3.5.1.4
   H2O + H+ + 2-Phenylacetamide <-> NH3 + PACT  (cytosol)
   Genes: 1613_._127_._peg_._699

2. acetaldehyde:NAD+ oxidoreductase (CoA-acetylating), EC 1.2.1.10
   NAD + CoA + Acetaldehyde <-> NADH + Acetyl-CoA + H+  (cytosol)
   Genes: 1613_._127_._peg_._768

3. (S)-3-hydroxyacyl-CoA:NAD+ oxidoreductase, EC 1.1.1.157, 1.1.1.35
   NAD + 4 H+ + (3S)-3-Hydroxyadipyl-CoA <-> NADH + 3-Oxoadipyl-CoA  (cytosol)
   Genes: 1613_._127_._peg_._2073 or 1613_._127_._peg_._2073

4. L-Phenylalanine:2-oxoglutarate aminotransferase, EC 2.6.1.1, 2.6.1.5, 2.6.1.57
   2-Oxoglutarate + L-Phenylalanine <-> L-Glutamate + Phenylpyruvate  (cytosol)
   Genes: 1613_._127_._peg_._1952 or 1613_._127_._peg_._99

Genes: 1613_._127_._peg_._699, 1613_._127_._peg_._768, 1613_._127_._peg_._2073, 1613_._127_._peg_._1952, 1613_._127_._peg_._99